Pantoea.dispersa_23_model (LanCong07/maize): Transport, Inner Membrane
Organism: Pantoea dispersa
8 reactions and 1 gene.
The model file names no subsystems; reactions are grouped by the subsystem or pathway that their identifiers have in BiGG, VMH, KEGG or MetaCyc, so a group may be only a fragment of its pathway.

- D-Alanyl-D-alanine [periplasm] + ATP [cytosol] + H2O [cytosol] => ADP [cytosol] + D-Alanyl-D-alanine [cytosol] + H+ [cytosol] + Phosphate [cytosol]. D-alanyl-D-alanine (DalaDala) transport via ABC system (periplasm), no gene assigned. MetaNetX MNXR95677.
- CO2 [periplasm] <=> CO2 [cytosol]. CO2 transporter via diffusion (periplasm), spontaneous (no gene). MetaNetX MNXR96810.
- Formate [cytosol] => Formate [periplasm]. Formate transport via diffusion (cytoplasm to periplasm), no gene assigned. Rhea 29679, 29680; MetaNetX MNXR99620.
- H2O [periplasm] <=> H2O [cytosol]. H2O transport via diffusion (periplasm), spontaneous (no gene). Rhea 29667, 29668; MetaNetX MNXR98641.
- H+ [periplasm] + Indole [periplasm] => H+ [cytosol] + Indole [cytosol]. Indole transport via proton symport, irreversible (periplasm), encoded by bin1_fa_22. Rhea 29227, 29228; MetaNetX MNXR100835.
- H2O [cytosol] + Diphosphate [cytosol] => H+ [periplasm] + 2 Phosphate [cytosol]. Inorganic diphosphatase (one proton translocation) (periplasm) (EC 3.6.1.1), no gene assigned. Rhea 24576, 24577; KEGG R00004; MetaNetX MNXR100808.
- 1,5-Diaminopentane [cytosol] + H+ [periplasm] + L-Lysine [periplasm] => 1,5-Diaminopentane [periplasm] + H+ [cytosol] + L-Lysine [cytosol]. Lysine/Cadaverine antiporter (periplasm), no gene assigned. MetaNetX MNXR96445.
- H+ [periplasm] + L-Lysine [cytosol] => H+ [cytosol] + L-Lysine [periplasm]. L-lysine transport out via proton antiport (cytoplasm to periplasm), no gene assigned. MetaNetX MNXR101267.